Organism: Homo sapiens

Associated metabolites:
PE(22:4(7Z,10Z,13Z,16Z)/14:1(9Z)); PE(22:4(7Z,10Z,13Z,16Z)/15:0); PE(22:4(7Z,10Z,13Z,16Z)/16:0); PE(22:4(7Z,10Z,13Z,16Z)/16:1(9Z)); PE(22:4(7Z,10Z,13Z,16Z)/18:0); PE(22:4(7Z,10Z,13Z,16Z)/18:1(11Z)); PE(22:4(7Z,10Z,13Z,16Z)/18:1(9Z)); PE(22:4(7Z,10Z,13Z,16Z)/18:2(9Z,12Z)); PE(22:4(7Z,10Z,13Z,16Z)/18:3(6Z,9Z,12Z)); PE(22:4(7Z,10Z,13Z,16Z)/18:3(9Z,12Z,15Z)); PE(22:4(7Z,10Z,13Z,16Z)/18:4(6Z,9Z,12Z,15Z)); PE(22:4(7Z,10Z,13Z,16Z)/20:0); PE(22:4(7Z,10Z,13Z,16Z)/20:1(11Z)); PE(22:4(7Z,10Z,13Z,16Z)/20:2(11Z,14Z)); PE(22:4(7Z,10Z,13Z,16Z)/20:3(5Z,8Z,11Z)); PE(22:4(7Z,10Z,13Z,16Z)/20:4(5Z,8Z,11Z,14Z)); PE(22:4(7Z,10Z,13Z,16Z)/20:4(8Z,11Z,14Z,17Z)); PE(22:4(7Z,10Z,13Z,16Z)/20:5(5Z,8Z,11Z,14Z,17Z)); PE(22:4(7Z,10Z,13Z,16Z)/22:0); PE(22:4(7Z,10Z,13Z,16Z)/22:1(13Z)); PE(22:4(7Z,10Z,13Z,16Z)/22:2(13Z,16Z)); PE(22:4(7Z,10Z,13Z,16Z)/22:4(7Z,10Z,13Z,16Z)); PE(22:4(7Z,10Z,13Z,16Z)/22:5(4Z,7Z,10Z,13Z,16Z)); PE(22:4(7Z,10Z,13Z,16Z)/22:5(7Z,10Z,13Z,16Z,19Z)); PE(22:4(7Z,10Z,13Z,16Z)/22:6(4Z,7Z,10Z,13Z,16Z,19Z)); PE(22:4(7Z,10Z,13Z,16Z)/24:0); PE(22:4(7Z,10Z,13Z,16Z)/24:1(15Z)); PE(22:4(7Z,10Z,13Z,16Z)/20:3(8Z,11Z,14Z)); PE(22:4(7Z,10Z,13Z,16Z)/P-16:0); PE(22:4(7Z,10Z,13Z,16Z)/P-18:0); PE(22:4(7Z,10Z,13Z,16Z)/P-18:1(11Z)); PE(22:4(7Z,10Z,13Z,16Z)/P-18:1(9Z)); PE(22:5(4Z,7Z,10Z,13Z,16Z)/14:0); PE(22:5(4Z,7Z,10Z,13Z,16Z)/14:1(9Z)); PE(22:5(4Z,7Z,10Z,13Z,16Z)/15:0); PE(22:5(4Z,7Z,10Z,13Z,16Z)/16:0); PE(22:5(4Z,7Z,10Z,13Z,16Z)/16:1(9Z)); PE(22:5(4Z,7Z,10Z,13Z,16Z)/18:0); PE(22:5(4Z,7Z,10Z,13Z,16Z)/18:1(11Z)); PE(22:5(4Z,7Z,10Z,13Z,16Z)/18:1(9Z)); PE(22:5(4Z,7Z,10Z,13Z,16Z)/18:2(9Z,12Z)); PE(22:5(4Z,7Z,10Z,13Z,16Z)/18:3(6Z,9Z,12Z)); PE(22:5(4Z,7Z,10Z,13Z,16Z)/18:3(9Z,12Z,15Z)); PE(22:5(4Z,7Z,10Z,13Z,16Z)/18:4(6Z,9Z,12Z,15Z)); PE(22:5(4Z,7Z,10Z,13Z,16Z)/20:0); PE(22:5(4Z,7Z,10Z,13Z,16Z)/20:1(11Z)); PE(22:5(4Z,7Z,10Z,13Z,16Z)/20:2(11Z,14Z)); PE(22:5(4Z,7Z,10Z,13Z,16Z)/20:3(5Z,8Z,11Z)); PE(22:5(4Z,7Z,10Z,13Z,16Z)/20:3(8Z,11Z,14Z)); PE(22:5(4Z,7Z,10Z,13Z,16Z)/20:4(5Z,8Z,11Z,14Z)); PE(22:5(4Z,7Z,10Z,13Z,16Z)/20:4(8Z,11Z,14Z,17Z)); PE(22:5(4Z,7Z,10Z,13Z,16Z)/20:5(5Z,8Z,11Z,14Z,17Z)); PE(22:5(4Z,7Z,10Z,13Z,16Z)/22:0); PE(22:5(4Z,7Z,10Z,13Z,16Z)/22:1(13Z)); PE(22:5(4Z,7Z,10Z,13Z,16Z)/22:2(13Z,16Z)); PE(22:5(4Z,7Z,10Z,13Z,16Z)/22:4(7Z,10Z,13Z,16Z)); PE(22:5(4Z,7Z,10Z,13Z,16Z)/22:5(4Z,7Z,10Z,13Z,16Z)); PE(22:5(4Z,7Z,10Z,13Z,16Z)/22:5(7Z,10Z,13Z,16Z,19Z)); PE(22:5(4Z,7Z,10Z,13Z,16Z)/22:6(4Z,7Z,10Z,13Z,16Z,19Z)); PE(22:5(4Z,7Z,10Z,13Z,16Z)/24:0); PE(22:5(4Z,7Z,10Z,13Z,16Z)/24:1(15Z)); PE(22:5(4Z,7Z,10Z,13Z,16Z)/P-16:0); PE(22:5(4Z,7Z,10Z,13Z,16Z)/P-18:0); PE(22:5(4Z,7Z,10Z,13Z,16Z)/P-18:1(11Z)); PE(22:5(4Z,7Z,10Z,13Z,16Z)/P-18:1(9Z)); PE(22:5(7Z,10Z,13Z,16Z,19Z)/14:0); PE(22:5(7Z,10Z,13Z,16Z,19Z)/14:1(9Z)); PE(22:5(7Z,10Z,13Z,16Z,19Z)/15:0); PE(22:5(7Z,10Z,13Z,16Z,19Z)/16:0); PE(22:5(7Z,10Z,13Z,16Z,19Z)/16:1(9Z)); PE(22:5(7Z,10Z,13Z,16Z,19Z)/18:0); PE(22:5(7Z,10Z,13Z,16Z,19Z)/18:1(11Z)); PE(22:5(7Z,10Z,13Z,16Z,19Z)/18:1(9Z)); PE(22:5(7Z,10Z,13Z,16Z,19Z)/18:2(9Z,12Z)); PE(22:5(7Z,10Z,13Z,16Z,19Z)/18:3(6Z,9Z,12Z)); PE(22:5(7Z,10Z,13Z,16Z,19Z)/18:3(9Z,12Z,15Z)); PE(22:5(7Z,10Z,13Z,16Z,19Z)/18:4(6Z,9Z,12Z,15Z)); PE(22:5(7Z,10Z,13Z,16Z,19Z)/20:0); PE(22:5(7Z,10Z,13Z,16Z,19Z)/20:1(11Z)); PE(22:5(7Z,10Z,13Z,16Z,19Z)/20:2(11Z,14Z)); PE(22:5(7Z,10Z,13Z,16Z,19Z)/20:3(5Z,8Z,11Z)); PE(22:5(7Z,10Z,13Z,16Z,19Z)/20:3(8Z,11Z,14Z)); PE(22:5(7Z,10Z,13Z,16Z,19Z)/20:4(5Z,8Z,11Z,14Z)); PE(22:5(7Z,10Z,13Z,16Z,19Z)/20:4(8Z,11Z,14Z,17Z)); PE(22:5(7Z,10Z,13Z,16Z,19Z)/20:5(5Z,8Z,11Z,14Z,17Z)); PE(22:5(7Z,10Z,13Z,16Z,19Z)/22:0); PE(22:5(7Z,10Z,13Z,16Z,19Z)/22:1(13Z)); PE(22:5(7Z,10Z,13Z,16Z,19Z)/22:2(13Z,16Z)); PE(22:5(7Z,10Z,13Z,16Z,19Z)/22:4(7Z,10Z,13Z,16Z)); PE(22:5(7Z,10Z,13Z,16Z,19Z)/22:5(4Z,7Z,10Z,13Z,16Z)); PE(22:5(7Z,10Z,13Z,16Z,19Z)/22:5(7Z,10Z,13Z,16Z,19Z)); PE(22:5(7Z,10Z,13Z,16Z,19Z)/22:6(4Z,7Z,10Z,13Z,16Z,19Z)); PE(22:5(7Z,10Z,13Z,16Z,19Z)/24:0); PE(22:5(7Z,10Z,13Z,16Z,19Z)/24:1(15Z)); PE(22:5(7Z,10Z,13Z,16Z,19Z)/P-16:0); PE(22:5(7Z,10Z,13Z,16Z,19Z)/P-18:0); PE(22:5(7Z,10Z,13Z,16Z,19Z)/P-18:1(11Z)); PE(22:5(7Z,10Z,13Z,16Z,19Z)/P-18:1(9Z)); PE(22:6(4Z,7Z,10Z,13Z,16Z,19Z)/14:0); PE(22:6(4Z,7Z,10Z,13Z,16Z,19Z)/14:1(9Z)); PE(22:6(4Z,7Z,10Z,13Z,16Z,19Z)/15:0); PE(22:6(4Z,7Z,10Z,13Z,16Z,19Z)/16:0); PE(22:6(4Z,7Z,10Z,13Z,16Z,19Z)/16:1(9Z)); PE(22:6(4Z,7Z,10Z,13Z,16Z,19Z)/18:0); PE(22:6(4Z,7Z,10Z,13Z,16Z,19Z)/18:1(11Z)); PE(22:6(4Z,7Z,10Z,13Z,16Z,19Z)/18:1(9Z)); PE(22:6(4Z,7Z,10Z,13Z,16Z,19Z)/18:2(9Z,12Z)); PE(22:6(4Z,7Z,10Z,13Z,16Z,19Z)/18:3(6Z,9Z,12Z)); PE(22:6(4Z,7Z,10Z,13Z,16Z,19Z)/18:3(9Z,12Z,15Z)); PE(22:6(4Z,7Z,10Z,13Z,16Z,19Z)/18:4(6Z,9Z,12Z,15Z)); PE(22:6(4Z,7Z,10Z,13Z,16Z,19Z)/20:0); PE(22:6(4Z,7Z,10Z,13Z,16Z,19Z)/20:1(11Z)); PE(22:6(4Z,7Z,10Z,13Z,16Z,19Z)/20:2(11Z,14Z)); PE(22:6(4Z,7Z,10Z,13Z,16Z,19Z)/20:3(5Z,8Z,11Z)); PE(22:6(4Z,7Z,10Z,13Z,16Z,19Z)/20:3(8Z,11Z,14Z)); PE(22:6(4Z,7Z,10Z,13Z,16Z,19Z)/20:4(5Z,8Z,11Z,14Z)); PE(22:6(4Z,7Z,10Z,13Z,16Z,19Z)/20:4(8Z,11Z,14Z,17Z)); PE(22:6(4Z,7Z,10Z,13Z,16Z,19Z)/20:5(5Z,8Z,11Z,14Z,17Z)); PE(22:6(4Z,7Z,10Z,13Z,16Z,19Z)/22:0); PE(22:6(4Z,7Z,10Z,13Z,16Z,19Z)/22:1(13Z)); PE(22:6(4Z,7Z,10Z,13Z,16Z,19Z)/22:2(13Z,16Z)); PE(22:6(4Z,7Z,10Z,13Z,16Z,19Z)/22:4(7Z,10Z,13Z,16Z)); PE(22:6(4Z,7Z,10Z,13Z,16Z,19Z)/22:5(4Z,7Z,10Z,13Z,16Z)); PE(22:6(4Z,7Z,10Z,13Z,16Z,19Z)/22:5(7Z,10Z,13Z,16Z,19Z)); PE(22:6(4Z,7Z,10Z,13Z,16Z,19Z)/22:6(4Z,7Z,10Z,13Z,16Z,19Z)); PE(22:6(4Z,7Z,10Z,13Z,16Z,19Z)/24:0); PE(22:6(4Z,7Z,10Z,13Z,16Z,19Z)/24:1(15Z)); PE(22:6(4Z,7Z,10Z,13Z,16Z,19Z)/P-16:0); PE(22:6(4Z,7Z,10Z,13Z,16Z,19Z)/P-18:0); PE(22:6(4Z,7Z,10Z,13Z,16Z,19Z)/P-18:1(11Z)); PE(22:6(4Z,7Z,10Z,13Z,16Z,19Z)/P-18:1(9Z)); PE(24:0/14:0); PE(24:0/14:1(9Z)); PE(24:0/15:0); PE(24:0/16:0); PE(24:0/16:1(9Z)); PE(24:0/18:0); PE(24:0/18:1(11Z)); PE(24:0/18:1(9Z)); PE(24:0/18:2(9Z,12Z)); PE(24:0/18:3(6Z,9Z,12Z)); PE(24:0/18:3(9Z,12Z,15Z)); PE(24:0/18:4(6Z,9Z,12Z,15Z)); PE(24:0/20:0); PE(24:0/20:1(11Z)); PE(24:0/20:2(11Z,14Z)); PE(24:0/20:3(5Z,8Z,11Z)); PE(24:0/20:3(8Z,11Z,14Z)); PE(24:0/20:4(5Z,8Z,11Z,14Z)); PE(24:0/20:4(8Z,11Z,14Z,17Z)); PE(24:0/20:5(5Z,8Z,11Z,14Z,17Z)); PE(24:0/22:0); PE(24:0/22:1(13Z)); PE(24:0/22:2(13Z,16Z)); PE(24:0/22:4(7Z,10Z,13Z,16Z)); PE(24:0/22:5(4Z,7Z,10Z,13Z,16Z)); PE(24:0/22:5(7Z,10Z,13Z,16Z,19Z)); PE(24:0/22:6(4Z,7Z,10Z,13Z,16Z,19Z)); PE(24:0/24:0); PE(24:0/24:1(15Z)); PE(24:0/P-16:0); PE(24:0/P-18:0); PE(24:0/P-18:1(11Z)); PE(24:0/P-18:1(9Z)); PE(24:1(15Z)/14:0); PE(24:1(15Z)/14:1(9Z)); PE(24:1(15Z)/15:0); PE(24:1(15Z)/16:0); PE(24:1(15Z)/16:1(9Z)); PE(24:1(15Z)/18:0); PE(24:1(15Z)/18:1(11Z)); PE(24:1(15Z)/18:1(9Z)); PE(24:1(15Z)/18:2(9Z,12Z)); PE(24:1(15Z)/18:3(6Z,9Z,12Z)); PE(24:1(15Z)/18:3(9Z,12Z,15Z)); PE(24:1(15Z)/18:4(6Z,9Z,12Z,15Z)); PE(24:1(15Z)/20:0); PE(24:1(15Z)/20:1(11Z)); PE(24:1(15Z)/20:2(11Z,14Z)); PE(24:1(15Z)/20:3(5Z,8Z,11Z)); PE(24:1(15Z)/20:3(8Z,11Z,14Z)); PE(24:1(15Z)/20:4(5Z,8Z,11Z,14Z)); PE(24:1(15Z)/20:4(8Z,11Z,14Z,17Z)); PE(24:1(15Z)/20:5(5Z,8Z,11Z,14Z,17Z)); PE(24:1(15Z)/22:0); PE(24:1(15Z)/22:1(13Z)); PE(24:1(15Z)/22:2(13Z,16Z)); PE(24:1(15Z)/22:4(7Z,10Z,13Z,16Z)); PE(24:1(15Z)/22:5(4Z,7Z,10Z,13Z,16Z)); PE(24:1(15Z)/22:5(7Z,10Z,13Z,16Z,19Z)); PE(24:1(15Z)/22:6(4Z,7Z,10Z,13Z,16Z,19Z)); PE(24:1(15Z)/24:0); PE(24:1(15Z)/24:1(15Z)); PE(24:1(15Z)/P-16:0); PE(24:1(15Z)/P-18:0); PE(24:1(15Z)/P-18:1(11Z)); PE(24:1(15Z)/P-18:1(9Z)); PE(P-16:0/14:0); PE(P-16:0/14:1(9Z)); PE(P-16:0/15:0); PE(P-16:0/16:0); PE(P-16:0/16:1(9Z)); PE(P-16:0/18:0); PEP-16:0/18:1(11Z)); PE(P-16:0/18:1(9Z)); PE(P-16:0/18:2(9Z,12Z)); PE(P-16:0/18:3(6Z,9Z,12Z)); PE(P-16:0/18:3(9Z,12Z,15Z)); PE(P-16:0/18:4(6Z,9Z,12Z,15Z)); PE(P-16:0/20:0); PE(P-16:0/20:1(11Z)); PE(P-16:0/20:2(11Z,14Z)); PE(P-16:0/20:3(5Z,8Z,11Z)); PE(P-16:0/20:3(8Z,11Z,14Z)); PE(P-16:0/20:4(5Z,8Z,11Z,14Z)); PE(P-16:0/20:4(8Z,11Z,14Z,17Z)); PE(P-16:0/20:5(5Z,8Z,11Z,14Z,17Z)); PE(P-16:0/22:0); PE(P-16:0/22:1(13Z)); PE(P-16:0/22:2(13Z,16Z)); PE(P-16:0/22:4(7Z,10Z,13Z,16Z)); PE(P-16:0/22:5(4Z,7Z,10Z,13Z,16Z)); PE(P-16:0/22:5(7Z,10Z,13Z,16Z,19Z)); PE(P-16:0/24:0); PE(P-16:0/24:1(15Z)); PE(P-18:0/14:0); PE(P-18:0/14:1(9Z)); PE(P-18:0/15:0); PE(P-18:0/16:0); PE(P-18:0/16:1(9Z)); PE(P-18:0/18:0); PE(P-18:0/18:1(11Z)); PE(P-18:0/18:1(9Z)); PE(P-18:0/18:2(9Z,12Z)); PE(P-18:0/18:3(6Z,9Z,12Z)); PE(P-18:0/18:3(9Z,12Z,15Z)); PE(P-18:0/18:4(6Z,9Z,12Z,15Z)); PE(P-18:0/20:0); PE(P-18:0/20:1(11Z)); PE(P-18:0/20:2(11Z,14Z)); PE(P-18:0/20:3(5Z,8Z,11Z)); PE(P-18:0/20:3(8Z,11Z,14Z)); PE(P-18:0/20:4(8Z,11Z,14Z,17Z)); PE(P-18:0/20:5(5Z,8Z,11Z,14Z,17Z)); PE(P-18:0/22:0); PE(P-18:0/22:1(13Z)); PE(P-18:0/22:2(13Z,16Z)); PE(P-18:0/22:4(7Z,10Z,13Z,16Z)); PE(P-18:0/22:5(4Z,7Z,10Z,13Z,16Z)); PE(P-18:0/22:5(7Z,10Z,13Z,16Z,19Z)); PE(P-18:0/22:6(4Z,7Z,10Z,13Z,16Z,19Z)); PE(P-18:0/24:0); PE(P-18:0/24:1(15Z)); PE(P-18:1(11Z)/14:0); PE(P-18:1(11Z)/14:1(9Z)); PE(P-18:1(11Z)/15:0); PE(P-18:1(11Z)/16:0); PE(P-18:1(11Z)/16:1(9Z)); PE(P-18:1(11Z)/18:0); PE(P-18:1(11Z)/18:1(11Z)); PE(P-18:1(11Z)/18:1(9Z)); PE(P-18:1(11Z)/18:2(9Z,12Z)); PE(P-18:1(11Z)/18:3(6Z,9Z,12Z)); PE(P-18:1(11Z)/18:3(9Z,12Z,15Z)); PE(P-18:1(11Z)/18:4(6Z,9Z,12Z,15Z)); PE(P-18:1(11Z)/20:0); PE(P-18:1(11Z)/20:1(11Z)); PE(P-18:1(11Z)/20:2(11Z,14Z)); PE(P-18:1(11Z)/20:3(5Z,8Z,11Z)); PE(P-18:1(11Z)/20:3(8Z,11Z,14Z)); PE(P-18:1(11Z)/20:4(5Z,8Z,11Z,14Z)); PE(P-18:1(11Z)/20:4(8Z,11Z,14Z,17Z)); PE(P-18:1(11Z)/20:5(5Z,8Z,11Z,14Z,17Z)); PE(P-18:1(11Z)/22:0); PE(P-18:1(11Z)/22:1(13Z)); PE(P-18:1(11Z)/22:2(13Z,16Z)); PE(P-18:1(11Z)/22:4(7Z,10Z,13Z,16Z)); PE(P-18:1(11Z)/22:5(4Z,7Z,10Z,13Z,16Z)); PE(P-18:1(11Z)/22:5(7Z,10Z,13Z,16Z,19Z)); PE(P-18:1(11Z)/22:6(4Z,7Z,10Z,13Z,16Z,19Z)); PE(P-18:1(11Z)/24:0); PE(P-18:1(11Z)/24:1(15Z)); PE(P-18:1(9Z)/14:0); PE(P-18:1(9Z)/14:1(9Z)); PE(P-18:1(9Z)/15:0); PE(P-18:1(9Z)/16:0); PE(P-18:1(9Z)/16:1(9Z)); PE(P-18:1(9Z)/18:0); PE(P-18:1(9Z)/18:1(11Z)); PE(P-18:1(9Z)/18:1(9Z)); PE(P-18:1(9Z)/18:2(9Z,12Z)); PE(P-18:1(9Z)/18:3(6Z,9Z,12Z)); PE(P-18:1(9Z)/18:3(9Z,12Z,15Z)); PE(P-18:1(9Z)/18:4(6Z,9Z,12Z,15Z)); PE(P-18:1(9Z)/20:0); PE(P-18:1(9Z)/20:1(11Z)); PE(P-18:1(9Z)/20:2(11Z,14Z)); PE(P-18:1(9Z)/20:3(5Z,8Z,11Z)); PE(P-18:1(9Z)/20:3(8Z,11Z,14Z)); PE(P-18:1(9Z)/20:4(5Z,8Z,11Z,14Z)); PE(P-18:1(9Z)/20:4(8Z,11Z,14Z,17Z)); PE(P-18:1(9Z)/20:5(5Z,8Z,11Z,14Z,17Z)); PE(P-18:1(9Z)/22:0); PE(P-18:1(9Z)/22:1(13Z)); PE(P-18:1(9Z)/22:2(13Z,16Z)); PE(P-18:1(9Z)/22:4(7Z,10Z,13Z,16Z)); PE(P-18:1(9Z)/22:5(4Z,7Z,10Z,13Z,16Z)); PE(P-18:1(9Z)/22:5(7Z,10Z,13Z,16Z,19Z)); PE(P-18:1(9Z)/22:6(4Z,7Z,10Z,13Z,16Z,19Z)); PE(P-18:1(9Z)/24:0); PE(P-18:1(9Z)/24:1(15Z)); LysoPE(P-16:0/0:0) (PMID 12486725); PE(O-16:0/18:1(9Z)) (PMID 12486725); PE(P-18:0/20:4(5Z,8Z,11Z,14Z)) (PMID 12486725); PE(P-16:0/22:6(4Z,7Z,10Z,13Z,16Z,19Z)) (PMID 12486725); PC(16:0/16:0); PC(18:1(9Z)/18:1(9Z)); PC(14:0/14:0); PC(14:0/14:1(9Z)); PC(14:0/15:0); PC(14:0/16:0); PC(14:0/16:1(9Z)); PC(14:0/18:0); PC(14:0/18:1(11Z)); PC(14:0/18:1(9Z)); PC(14:0/18:2(9Z,12Z)); PC(14:0/18:3(6Z,9Z,12Z)); PC(14:0/18:3(9Z,12Z,15Z)); PC(14:0/18:4(6Z,9Z,12Z,15Z)); PC(14:0/20:0); PC(14:0/20:1(11Z)); PC(14:0/20:2(11Z,14Z)); PC(14:0/20:3(5Z,8Z,11Z)); PC(14:0/20:3(8Z,11Z,14Z)); PC(14:0/20:4(5Z,8Z,11Z,14Z)); PC(14:0/20:4(8Z,11Z,14Z,17Z)); PC(14:0/20:5(5Z,8Z,11Z,14Z,17Z)); PC(14:0/22:0); PC(14:0/22:1(13Z)); PC(14:0/22:2(13Z,16Z)); PC(14:0/22:4(7Z,10Z,13Z,16Z)); PC(14:0/22:5(4Z,7Z,10Z,13Z,16Z)); PC(14:0/22:5(7Z,10Z,13Z,16Z,19Z)); PC(14:0/22:6(4Z,7Z,10Z,13Z,16Z,19Z)); PC(14:0/24:0); PC(14:0/24:1(15Z)); PC(14:0/P-16:0); PC(14:0/P-18:0); PC(14:0/P-18:1(11Z)); PC(14:0/P-18:1(9Z)); PC(14:1(9Z)/14:0); PC(14:1(9Z)/14:1(9Z)); PC(14:1(9Z)/15:0); PC(14:1(9Z)/16:0); PC(14:1(9Z)/16:1(9Z)); PC(14:1(9Z)/18:0); PC(14:1(9Z)/18:1(11Z)); PC(14:1(9Z)/18:1(9Z)); PC(14:1(9Z)/18:2(9Z,12Z)); PC(14:1(9Z)/18:3(6Z,9Z,12Z)); PC(14:1(9Z)/18:3(9Z,12Z,15Z)); PC(14:1(9Z)/18:4(6Z,9Z,12Z,15Z)); PC(14:1(9Z)/20:0); PC(14:1(9Z)/20:1(11Z)); PC(14:1(9Z)/20:2(11Z,14Z)); PC(14:1(9Z)/20:3(5Z,8Z,11Z)); PC(14:1(9Z)/20:3(8Z,11Z,14Z)); PC(14:1(9Z)/20:4(5Z,8Z,11Z,14Z)); PC(14:1(9Z)/20:4(8Z,11Z,14Z,17Z)); PC(14:1(9Z)/20:5(5Z,8Z,11Z,14Z,17Z)); PC(14:1(9Z)/22:0); PC(14:1(9Z)/22:1(13Z)); PC(14:1(9Z)/22:2(13Z,16Z)); PC(14:1(9Z)/22:4(7Z,10Z,13Z,16Z)); PC(14:1(9Z)/22:5(4Z,7Z,10Z,13Z,16Z)); PC(14:1(9Z)/22:5(7Z,10Z,13Z,16Z,19Z)); PC(14:1(9Z)/22:6(4Z,7Z,10Z,13Z,16Z,19Z)); PC(14:1(9Z)/24:0); PC(14:1(9Z)/24:1(15Z)); PC(14:1(9Z)/P-16:0); PC(14:1(9Z)/P-18:0); PC(14:1(9Z)/P-18:1(11Z)); PC(14:1(9Z)/P-18:1(9Z)); PC(15:0/14:0); PC(15:0/14:1(9Z)); PC(15:0/15:0); PC(15:0/16:0); PC(15:0/16:1(9Z)); PC(15:0/18:0); PC(15:0/18:1(11Z)); PC(15:0/18:1(9Z)); PC(15:0/18:2(9Z,12Z)); PC(15:0/18:3(6Z,9Z,12Z)); PC(15:0/18:3(9Z,12Z,15Z)); PC(15:0/18:4(6Z,9Z,12Z,15Z)); PC(15:0/20:0); PC(15:0/20:1(11Z)); PC(15:0/20:2(11Z,14Z)); PC(15:0/20:3(5Z,8Z,11Z)); PC(15:0/20:3(8Z,11Z,14Z)); PC(15:0/20:4(5Z,8Z,11Z,14Z)); PC(15:0/20:4(8Z,11Z,14Z,17Z)); PC(15:0/20:5(5Z,8Z,11Z,14Z,17Z)); PC(15:0/22:1(13Z)); PC(15:0/22:0); PC(15:0/22:2(13Z,16Z)); PC(15:0/22:4(7Z,10Z,13Z,16Z)); PC(15:0/22:5(4Z,7Z,10Z,13Z,16Z)); PC(15:0/22:5(7Z,10Z,13Z,16Z,19Z)); PC(15:0/22:6(4Z,7Z,10Z,13Z,16Z,19Z)); PC(15:0/24:0); PC(15:0/24:1(15Z)); PC(15:0/P-16:0); PC(15:0/P-18:0); PC(15:0/P-18:1(11Z)); PC(15:0/P-18:1(9Z)); PC(16:0/14:0); PC(16:0/14:1(9Z)); PC(16:0/15:0); PC(16:0/16:1(9Z)); PC(16:0/18:0); PC(16:0/18:1(11Z)); PC(16:0/18:1(9Z)); PC(16:0/18:2(9Z,12Z)); PC(16:0/18:3(6Z,9Z,12Z)); PC(16:0/18:3(9Z,12Z,15Z)); PC(16:0/18:4(6Z,9Z,12Z,15Z)); PC(16:0/20:0); PC(16:0/20:1(11Z)); PC(16:0/20:2(11Z,14Z)); PC(16:0/20:3(5Z,8Z,11Z)); PC(16:0/20:3(8Z,11Z,14Z)); PC(16:0/20:4(5Z,8Z,11Z,14Z)); PC(16:0/20:4(8Z,11Z,14Z,17Z)); PC(16:0/20:5(5Z,8Z,11Z,14Z,17Z)); PC(16:0/22:0); PC(16:0/22:1(13Z)); PC(16:0/22:2(13Z,16Z)); PC(16:0/22:4(7Z,10Z,13Z,16Z)); PC(16:0/22:5(4Z,7Z,10Z,13Z,16Z)); PC(16:0/22:5(7Z,10Z,13Z,16Z,19Z)); PC(16:0/22:6(4Z,7Z,10Z,13Z,16Z,19Z)); PC(16:0/24:0); PC(16:0/24:1(15Z)); PC(16:0/P-16:0); PC(16:0/P-18:0); PC(16:0/P-18:1(11Z)); PC(16:0/P-18:1(9Z)); PC(16:1(9Z)/14:0); PC(16:1(9Z)/14:1(9Z)); PC(16:1(9Z)/15:0); PC(16:1(9Z)/16:0); PC(16:1(9Z)/16:1(9Z)); PC(16:1(9Z)/18:0); PC(16:1(9Z)/18:1(11Z)); PC(16:1(9Z)/18:1(9Z)); PC(16:1(9Z)/18:2(9Z,12Z)); PC(16:1(9Z)/18:3(6Z,9Z,12Z)); PC(16:1(9Z)/18:3(9Z,12Z,15Z)); PC(16:1(9Z)/18:4(6Z,9Z,12Z,15Z)); PC(16:1(9Z)/20:0); PC(16:1(9Z)/20:1(11Z)); PC(16:1(9Z)/20:2(11Z,14Z)); PC(16:1(9Z)/20:3(5Z,8Z,11Z)); PC(16:1(9Z)/20:3(8Z,11Z,14Z)); PC(16:1(9Z)/20:4(5Z,8Z,11Z,14Z)); PC(16:1(9Z)/20:4(8Z,11Z,14Z,17Z)); PC(16:1(9Z)/20:5(5Z,8Z,11Z,14Z,17Z)); PC(16:1(9Z)/22:0); PC(16:1(9Z)/22:1(13Z)); PC(16:1(9Z)/22:2(13Z,16Z)); PC(16:1(9Z)/22:4(7Z,10Z,13Z,16Z)); PC(16:1(9Z)/22:5(4Z,7Z,10Z,13Z,16Z)); PC(16:1(9Z)/22:6(4Z,7Z,10Z,13Z,16Z,19Z)); PC(16:1(9Z)/22:5(7Z,10Z,13Z,16Z,19Z)); PC(16:1(9Z)/24:0); PC(16:1(9Z)/24:1(15Z)); PC(16:1(9Z)/P-16:0); PC(16:1(9Z)/P-18:0); PC(16:1(9Z)/P-18:1(11Z)); PC(16:1(9Z)/P-18:1(9Z)); PC(18:0/14:0); PC(18:0/14:1(9Z)); PC(18:0/15:0); PC(18:0/16:0); PC(18:0/16:1(9Z)); PC(18:0/18:0); PC(18:0/18:1(11Z)); PC(18:0/18:1(9Z)); PC(18:0/18:2(9Z,12Z)); PC(18:0/18:3(6Z,9Z,12Z)); PC(18:0/18:3(9Z,12Z,15Z)); PC(18:0/18:4(6Z,9Z,12Z,15Z)); PC(18:0/20:0); PC(18:0/20:1(11Z)); PC(18:0/20:2(11Z,14Z)); PC(18:0/20:3(5Z,8Z,11Z)); PC(18:0/20:3(8Z,11Z,14Z)); PC(18:0/20:4(5Z,8Z,11Z,14Z)); PC(18:0/20:4(8Z,11Z,14Z,17Z)); PC(18:0/20:5(5Z,8Z,11Z,14Z,17Z)); PC(18:0/22:0); PC(18:0/22:1(13Z)); PC(18:0/22:2(13Z,16Z)); PC(18:0/22:4(7Z,10Z,13Z,16Z)); PC(18:0/22:5(4Z,7Z,10Z,13Z,16Z)); PC(18:0/22:5(7Z,10Z,13Z,16Z,19Z)); PC(18:0/22:6(4Z,7Z,10Z,13Z,16Z,19Z)); PC(18:0/24:0); PC(18:0/24:1(15Z)); PC(18:0/P-16:0); PC(18:0/P-18:0); PC(18:0/P-18:1(11Z)); PC(18:0/P-18:1(9Z)); PC(18:1(11Z)/14:0); PC(18:1(11Z)/14:1(9Z)); PC(18:1(11Z)/15:0); PC(18:1(11Z)/16:0); PC(18:1(11Z)/16:1(9Z)); PC(18:1(11Z)/18:0); PC(18:1(11Z)/18:1(11Z)); PC(18:1(11Z)/18:1(9Z)); PC(18:1(11Z)/18:2(9Z,12Z)); PC(18:1(11Z)/18:3(6Z,9Z,12Z)); PC(18:1(11Z)/18:3(9Z,12Z,15Z)); PC(18:1(11Z)/18:4(6Z,9Z,12Z,15Z)); PC(18:1(11Z)/20:0); PC(18:1(11Z)/20:1(11Z)); PC(18:1(11Z)/20:2(11Z,14Z)); PC(18:1(11Z)/20:3(5Z,8Z,11Z)); PC(18:1(11Z)/20:3(8Z,11Z,14Z)); PC(18:1(11Z)/20:4(5Z,8Z,11Z,14Z)); PC(18:1(11Z)/20:4(8Z,11Z,14Z,17Z)); PC(18:1(11Z)/20:5(5Z,8Z,11Z,14Z,17Z)); PC(18:1(11Z)/22:0); PC(18:1(11Z)/22:1(13Z)); PC(18:1(11Z)/22:2(13Z,16Z)); PC(18:1(11Z)/22:4(7Z,10Z,13Z,16Z)); PC(18:1(11Z)/22:5(4Z,7Z,10Z,13Z,16Z)); PC(18:1(11Z)/22:5(7Z,10Z,13Z,16Z,19Z)); PC(18:1(11Z)/22:6(4Z,7Z,10Z,13Z,16Z,19Z)); PC(18:1(11Z)/24:0); PC(18:1(11Z)/24:1(15Z)); PC(18:1(11Z)/P-16:0); PC(18:1(11Z)/P-18:0); PC(18:1(11Z)/P-18:1(11Z)); PC(18:1(11Z)/P-18:1(9Z)); PC(18:1(9Z)/14:0); PC(18:1(9Z)/14:1(9Z)); PC(18:1(9Z)/15:0); PC(18:1(9Z)/16:0); PC(18:1(9Z)/16:1(9Z)); PC(18:1(9Z)/18:0); PC(18:1(9Z)/18:1(11Z)); PC(18:1(9Z)/18:2(9Z,12Z)); PC(18:1(9Z)/18:3(6Z,9Z,12Z)); PC(18:1(9Z)/18:3(9Z,12Z,15Z)); PC(18:1(9Z)/18:4(6Z,9Z,12Z,15Z)); PC(18:1(9Z)/20:0); PC(18:1(9Z)/20:1(11Z)); PC(18:1(9Z)/20:2(11Z,14Z)); PC(18:1(9Z)/20:3(5Z,8Z,11Z)); PC(18:1(9Z)/20:3(8Z,11Z,14Z)); PC(18:1(9Z)/20:4(5Z,8Z,11Z,14Z)); PC(18:1(9Z)/20:4(8Z,11Z,14Z,17Z)); PC(18:1(9Z)/20:5(5Z,8Z,11Z,14Z,17Z)); PC(18:1(9Z)/22:0); PC(18:1(9Z)/22:1(13Z)); PC(18:1(9Z)/22:2(13Z,16Z)); PC(18:1(9Z)/22:4(7Z,10Z,13Z,16Z)); PC(18:1(9Z)/22:5(4Z,7Z,10Z,13Z,16Z)); PC(18:1(9Z)/22:5(7Z,10Z,13Z,16Z,19Z)); PC(18:1(9Z)/22:6(4Z,7Z,10Z,13Z,16Z,19Z)); PC(18:1(9Z)/24:0); PC(18:1(9Z)/24:1(15Z)); PC(18:1(9Z)/P-16:0); PC(18:1(9Z)/P-18:0); PC(18:1(9Z)/P-18:1(11Z)); PC(18:1(9Z)/P-18:1(9Z)); PC(18:2(9Z,12Z)/14:0); PC(18:2(9Z,12Z)/14:1(9Z)); PC(18:2(9Z,12Z)/15:0); PC(18:2(9Z,12Z)/16:0); PC(18:2(9Z,12Z)/16:1(9Z)); PC(18:2(9Z,12Z)/18:0); PC(18:2(9Z,12Z)/18:1(11Z)); PC(18:2(9Z,12Z)/18:1(9Z)); PC(18:2(9Z,12Z)/18:2(9Z,12Z)); PC(18:2(9Z,12Z)/20:3(5Z,8Z,11Z)); PC(18:2(9Z,12Z)/18:3(6Z,9Z,12Z)); PC(18:2(9Z,12Z)/18:3(9Z,12Z,15Z)); PC(18:2(9Z,12Z)/18:4(6Z,9Z,12Z,15Z)); PC(18:2(9Z,12Z)/20:0); PC(18:2(9Z,12Z)/20:1(11Z)); PC(18:2(9Z,12Z)/20:2(11Z,14Z)); PC(18:2(9Z,12Z)/20:3(8Z,11Z,14Z)); PC(18:2(9Z,12Z)/20:4(5Z,8Z,11Z,14Z)); PC(18:2(9Z,12Z)/20:4(8Z,11Z,14Z,17Z)); PC(18:2(9Z,12Z)/20:5(5Z,8Z,11Z,14Z,17Z)); PC(18:2(9Z,12Z)/22:0); PC(18:2(9Z,12Z)/22:1(13Z)); PC(18:2(9Z,12Z)/22:2(13Z,16Z)); PC(18:2(9Z,12Z)/22:4(7Z,10Z,13Z,16Z)); PC(18:2(9Z,12Z)/22:5(4Z,7Z,10Z,13Z,16Z)); PC(18:2(9Z,12Z)/22:5(7Z,10Z,13Z,16Z,19Z)); PC(18:2(9Z,12Z)/22:6(4Z,7Z,10Z,13Z,16Z,19Z)); PC(18:2(9Z,12Z)/24:0); PC(18:2(9Z,12Z)/24:1(15Z)); PC(18:2(9Z,12Z)/P-16:0); PC(18:2(9Z,12Z)/P-18:0); PC(18:2(9Z,12Z)/P-18:1(11Z)); PC(18:2(9Z,12Z)/P-18:1(9Z)); PC(18:3(6Z,9Z,12Z)/14:0); PC(18:3(6Z,9Z,12Z)/14:1(9Z)); PC(18:3(6Z,9Z,12Z)/15:0); PC(18:3(6Z,9Z,12Z)/16:0); PC(18:3(6Z,9Z,12Z)/16:1(9Z)); PC(18:3(6Z,9Z,12Z)/18:0); PC(18:3(6Z,9Z,12Z)/18:1(11Z)); PC(18:3(6Z,9Z,12Z)/18:1(9Z)); PC(18:3(6Z,9Z,12Z)/18:2(9Z,12Z)); PC(18:3(6Z,9Z,12Z)/18:3(6Z,9Z,12Z)); PC(18:3(6Z,9Z,12Z)/18:3(9Z,12Z,15Z)); PC(18:3(6Z,9Z,12Z)/18:4(6Z,9Z,12Z,15Z)); PC(18:3(6Z,9Z,12Z)/20:0); PC(18:3(6Z,9Z,12Z)/20:1(11Z)); PC(18:3(6Z,9Z,12Z)/20:2(11Z,14Z)); PC(18:3(6Z,9Z,12Z)/20:3(5Z,8Z,11Z)); PC(18:3(6Z,9Z,12Z)/20:3(8Z,11Z,14Z)); PC(18:3(6Z,9Z,12Z)/20:4(5Z,8Z,11Z,14Z)); PC(18:3(6Z,9Z,12Z)/20:4(8Z,11Z,14Z,17Z)); PC(18:3(6Z,9Z,12Z)/20:5(5Z,8Z,11Z,14Z,17Z)); PC(18:3(6Z,9Z,12Z)/22:0); PC(18:3(6Z,9Z,12Z)/22:1(13Z)); PC(18:3(6Z,9Z,12Z)/22:2(13Z,16Z)); PC(18:3(6Z,9Z,12Z)/22:4(7Z,10Z,13Z,16Z)); PC(18:3(6Z,9Z,12Z)/22:5(4Z,7Z,10Z,13Z,16Z)); PC(18:3(6Z,9Z,12Z)/22:5(7Z,10Z,13Z,16Z,19Z)); PC(18:3(6Z,9Z,12Z)/22:6(4Z,7Z,10Z,13Z,16Z,19Z)); PC(18:3(6Z,9Z,12Z)/24:0); PC(18:3(6Z,9Z,12Z)/24:1(15Z)); PC(18:3(6Z,9Z,12Z)/P-16:0); PC(18:3(6Z,9Z,12Z)/P-18:0); PC(18:3(6Z,9Z,12Z)/P-18:1(11Z)); PC(18:3(6Z,9Z,12Z)/P-18:1(9Z)); PC(18:3(9Z,12Z,15Z)/14:0); PC(18:3(9Z,12Z,15Z)/14:1(9Z)); PC(18:3(9Z,12Z,15Z)/15:0); PC(18:3(9Z,12Z,15Z)/16:0); PC(18:3(9Z,12Z,15Z)/16:1(9Z)); PC(18:3(9Z,12Z,15Z)/18:0); PC(18:3(9Z,12Z,15Z)/18:1(11Z)); PC(18:3(9Z,12Z,15Z)/18:1(9Z)); PC(18:3(9Z,12Z,15Z)/18:2(9Z,12Z)); PC(18:3(9Z,12Z,15Z)/18:3(6Z,9Z,12Z)); PC(18:3(9Z,12Z,15Z)/18:3(9Z,12Z,15Z)); PC(18:3(9Z,12Z,15Z)/18:4(6Z,9Z,12Z,15Z)); PC(18:3(9Z,12Z,15Z)/20:0); PC(18:3(9Z,12Z,15Z)/20:1(11Z)); PC(18:3(9Z,12Z,15Z)/20:2(11Z,14Z)); PC(18:3(9Z,12Z,15Z)/20:3(5Z,8Z,11Z)); PC(18:3(9Z,12Z,15Z)/20:3(8Z,11Z,14Z)); PC(18:3(9Z,12Z,15Z)/20:4(5Z,8Z,11Z,14Z)); PC(18:3(9Z,12Z,15Z)/20:4(8Z,11Z,14Z,17Z)); PC(18:3(9Z,12Z,15Z)/20:5(5Z,8Z,11Z,14Z,17Z)); PC(18:3(9Z,12Z,15Z)/22:0); PC(18:3(9Z,12Z,15Z)/22:1(13Z)); PC(18:3(9Z,12Z,15Z)/22:2(13Z,16Z)); PC(18:3(9Z,12Z,15Z)/22:4(7Z,10Z,13Z,16Z)); PC(18:3(9Z,12Z,15Z)/22:5(4Z,7Z,10Z,13Z,16Z)); PC(18:3(9Z,12Z,15Z)/22:5(7Z,10Z,13Z,16Z,19Z)); PC(18:3(9Z,12Z,15Z)/22:6(4Z,7Z,10Z,13Z,16Z,19Z)); PC(18:3(9Z,12Z,15Z)/24:0); PC(18:3(9Z,12Z,15Z)/24:1(15Z)); PC(18:3(9Z,12Z,15Z)/P-16:0); PC(18:3(9Z,12Z,15Z)/P-18:0); PC(18:3(9Z,12Z,15Z)/P-18:1(11Z)); PC(18:3(9Z,12Z,15Z)/P-18:1(9Z)); PC(18:4(6Z,9Z,12Z,15Z)/14:0); PC(18:4(6Z,9Z,12Z,15Z)/14:1(9Z)); PC(18:4(6Z,9Z,12Z,15Z)/15:0); PC(18:4(6Z,9Z,12Z,15Z)/16:0); PC(18:4(6Z,9Z,12Z,15Z)/16:1(9Z)); PC(18:4(6Z,9Z,12Z,15Z)/18:0); PC(18:4(6Z,9Z,12Z,15Z)/18:1(11Z)); PC(18:4(6Z,9Z,12Z,15Z)/18:1(9Z)); PC(18:4(6Z,9Z,12Z,15Z)/18:2(9Z,12Z)); PC(18:4(6Z,9Z,12Z,15Z)/18:3(6Z,9Z,12Z)); PC(18:4(6Z,9Z,12Z,15Z)/18:3(9Z,12Z,15Z)); PC(18:4(6Z,9Z,12Z,15Z)/18:4(6Z,9Z,12Z,15Z)); PC(18:4(6Z,9Z,12Z,15Z)/20:0); PC(18:4(6Z,9Z,12Z,15Z)/20:1(11Z)); PC(18:4(6Z,9Z,12Z,15Z)/20:2(11Z,14Z)); PC(18:4(6Z,9Z,12Z,15Z)/20:3(5Z,8Z,11Z)); PC(18:4(6Z,9Z,12Z,15Z)/20:3(8Z,11Z,14Z)); PC(18:4(6Z,9Z,12Z,15Z)/20:4(5Z,8Z,11Z,14Z)); PC(18:4(6Z,9Z,12Z,15Z)/20:4(8Z,11Z,14Z,17Z)); PC(18:4(6Z,9Z,12Z,15Z)/20:5(5Z,8Z,11Z,14Z,17Z)); PC(18:4(6Z,9Z,12Z,15Z)/22:0); PC(18:4(6Z,9Z,12Z,15Z)/22:1(13Z)); PC(18:4(6Z,9Z,12Z,15Z)/22:2(13Z,16Z)); PC(18:4(6Z,9Z,12Z,15Z)/22:4(7Z,10Z,13Z,16Z)); PC(18:4(6Z,9Z,12Z,15Z)/22:5(4Z,7Z,10Z,13Z,16Z)); PC(18:4(6Z,9Z,12Z,15Z)/22:5(7Z,10Z,13Z,16Z,19Z)); PC(18:4(6Z,9Z,12Z,15Z)/22:6(4Z,7Z,10Z,13Z,16Z,19Z)); PC(18:4(6Z,9Z,12Z,15Z)/24:0); PC(18:4(6Z,9Z,12Z,15Z)/24:1(15Z)); PC(18:4(6Z,9Z,12Z,15Z)/P-16:0); PC(18:4(6Z,9Z,12Z,15Z)/P-18:0); PC(18:4(6Z,9Z,12Z,15Z)/P-18:1(11Z)); PC(18:4(6Z,9Z,12Z,15Z)/P-18:1(9Z)); PC(20:0/14:0); PC(20:0/14:1(9Z)); PC(20:0/15:0); PC(20:0/16:0); PC(20:0/16:1(9Z)); PC(20:0/18:0); PC(20:0/18:1(11Z)); PC(20:0/18:1(9Z)); PC(20:0/18:2(9Z,12Z)); PC(20:0/18:3(6Z,9Z,12Z)); PC(20:0/18:3(9Z,12Z,15Z)); PC(20:0/18:4(6Z,9Z,12Z,15Z)); PC(20:0/20:0); PC(20:0/20:1(11Z)); PC(20:0/20:2(11Z,14Z)); PC(20:0/20:3(5Z,8Z,11Z)); PC(20:0/20:3(8Z,11Z,14Z)); PC(20:0/20:4(5Z,8Z,11Z,14Z)); PC(20:0/20:4(8Z,11Z,14Z,17Z)); PC(20:0/20:5(5Z,8Z,11Z,14Z,17Z)); PC(20:0/22:0); PC(20:0/22:1(13Z)); PC(20:0/22:2(13Z,16Z)); PC(20:0/22:4(7Z,10Z,13Z,16Z)); PC(20:0/22:5(4Z,7Z,10Z,13Z,16Z)); PC(20:0/22:5(7Z,10Z,13Z,16Z,19Z)); PC(20:0/22:6(4Z,7Z,10Z,13Z,16Z,19Z)); PC(20:0/24:0); PC(20:0/24:1(15Z)); PC(20:0/P-16:0); PC(20:0/P-18:0); PC(20:0/P-18:1(11Z)); PC(20:0/P-18:1(9Z)); PC(20:1(11Z)/14:0); PC(20:1(11Z)/14:1(9Z)); PC(20:1(11Z)/15:0); PC(20:1(11Z)/16:0); PC(20:1(11Z)/16:1(9Z)); PC(20:1(11Z)/18:0); PC(20:1(11Z)/18:1(11Z)); PC(20:1(11Z)/18:1(9Z)); PC(20:1(11Z)/18:2(9Z,12Z)); PC(20:1(11Z)/18:3(6Z,9Z,12Z)); PC(20:1(11Z)/18:3(9Z,12Z,15Z)); PC(20:1(11Z)/18:4(6Z,9Z,12Z,15Z)); PC(20:1(11Z)/20:0); PC(20:1(11Z)/20:1(11Z)); PC(20:1(11Z)/20:2(11Z,14Z)); PC(20:1(11Z)/20:3(5Z,8Z,11Z))

Protein: Phosphatidylethanolamine-binding protein 1 (gene PEBP1, UniProt P30086, HMDBP07304, locus 12q24.23); also called HCNP, HCNPpp, Hippocampal cholinergic neurostimulating peptide, Neuropolypeptide h3, PEBP-1, Prostatic-binding protein, RKIP, Raf kinase inhibitor protein (part 2 of 11)